Alanine, aspartate and glutamate metabolism in Bacillus subtilis subsp. subtilis str. 168
Subsystem of Bacillus subtilis subsp. subtilis str. 168_GCF_032681245.1.seed (wupeng1998/PEAR), a genome-scale metabolic model of Bacillus subtilis subsp. subtilis str. 168. It holds 20 reactions and 37 genes.
The model file names no subsystems; reactions are grouped by the subsystem or pathway that their identifiers have in BiGG, VMH, KEGG or MetaCyc, so a group may be only a fragment of its pathway.

reaction | equation | compartment | EC | gene rule | PMID
L-Alanine:glyoxylate aminotransferase | L-Alanine + Glyoxalate ⇌ Pyruvate + Glycine | cytosol | 2.6.1.44 | WP_003244520.1 | -
L-Alanine:NAD+ oxidoreductase (deaminating) | H2O + NAD + L-Alanine ⇌ NADH + NH3 + Pyruvate + H+ | cytosol | 1.4.1.1 | WP_003243280.1 | -
Carbon-dioxide:ammonia ligase (ADP-forming,carbamate-phosphorylating) | H2O + 2 ATP + CO2 + NH3 → 2 ADP + Phosphate + 3 H+ + Carbamoylphosphate | cytosol | 6.3.4.16, 6.3.4.16- | WP_003227612.1 | -
(S)-1-pyrroline-5-carboxylate:NADP+ oxidoreductase | 2 H2O + NADP + 1-Pyrroline-5-carboxylate ⇌ NADPH + L-Glutamate + H+ | cytosol | 1.5.1.12 | WP_003234655.1 or WP_003243454.1 | -
L-glutamine:D-fructose-6-phosphate isomerase (deaminating) | L-Glutamine + D-fructose-6-phosphate ⇌ L-Glutamate + D-Glucosamine phosphate | cytosol | 2.6.1.16 | WP_003234943.1 | -
L-Glutamate:NAD+ oxidoreductase (deaminating) | H2O + NAD + L-Glutamate ⇌ NADH + NH3 + 2-Oxoglutarate + H+ | cytosol | 1.4.1.2, 1.4.1.3, 1.4.1.4 | WP_003227482.1 or WP_010886557.1 | -
4-Aminobutanoate:2-oxoglutarate aminotransferase | 2-Oxoglutarate + GABA ⇌ L-Glutamate + 4-Oxobutanoate | cytosol | 2.6.1.19 | WP_003234459.1 | -
L-Glutamate:ammonia ligase (ADP-forming) | ATP + NH3 + L-Glutamate → ADP + Phosphate + L-Glutamine + H+ | cytosol | 6.3.1.2 | WP_003231737.1 | -
L-aspartate:L-glutamine amido-ligase (AMP-forming) | H2O + ATP + L-Aspartate + L-Glutamine → PPi + AMP + L-Glutamate + 2 H+ + L-Asparagine | cytosol | 6.3.5.4 | WP_003233080.1 or WP_004398625.1 or WP_003244103.1 | -
L-Glutamate:NADP+ oxidoreductase (deaminating) | H2O + NADP + L-Glutamate ⇌ NADPH + NH3 + 2-Oxoglutarate + H+ | cytosol | 1.4.1.3, 1.4.1.4 | WP_003231460.1 or WP_003231462.1 | -
L-Aspartate:2-oxoglutarate aminotransferase | 2-Oxoglutarate + L-Aspartate ⇌ L-Glutamate + Oxaloacetate | cytosol | 2.6.1.1 | WP_003245209.1 or WP_004398489.1 or WP_003246711.1 or WP_003244019.1 or WP_003234223.1 or WP_003245683.1 or WP_010886472.1 or WP_003244576.1 or WP_003245683.1 or WP_004399129.1 | -
L-Glutamate:NADP+ oxidoreductase (transaminating) | NADP + 2 L-Glutamate ⇌ NADPH + 2-Oxoglutarate + L-Glutamine + H+ | cytosol | 1.4.1.13 | WP_003231462.1 and WP_003231460.1 | -
L-Glutamine amidohydrolase | H2O + L-Glutamine → NH3 + L-Glutamate | cytosol | 3.5.1.2, 3.5.1.38, 6.3.5.4 | WP_003232982.1 or WP_003232113.1 or WP_003232984.1 or WP_003232115.1 or WP_003245206.1 or WP_003234829.1 | -
L-glutamine:D-fructose-6-phosphate isomerase (deaminating) | L-Glutamine + 6-O-phosphonato-beta-D-fructofuranose → L-Glutamate + D-Glucosamine phosphate | cytosol | 2.6.1.16 | - | -
L-Asparagine amidohydrolase | H2O + L-Asparagine → NH3 + L-Aspartate | cytosol | 3.5.1.1, 3.5.1.38 | WP_004399032.1 or WP_003246337.1 | -
L-Aspartic acid:oxygen oxidoreductase (deaminating) | H2O + O2 + L-Aspartate → NH3 + H2O2 + Oxaloacetate | cytosol | 1.4.3.16, 1.4.3.2 | WP_003229687.1 | -
L-Citrulline:L-aspartate ligase (AMP-forming) | ATP + L-Aspartate + Citrulline → PPi + AMP + 2 H+ + L-Argininosuccinate | cytosol | 6.3.4.5 | WP_003229357.1 | -
2-(Nomega-L-arginino)succinate arginine-lyase (fumarate-forming) | L-Argininosuccinate ⇌ L-Arginine + Fumarate | cytosol | 4.3.2.1 | WP_003246018.1 | -
L-Aspartate ammonia-lyase | L-Aspartate ⇌ NH3 + Fumarate | cytosol | 3.5.1.38, 4.3.1.1 | WP_003230430.1 | -
Succinate-semialdehyde:NADP+ oxidoreductase | H2O + NADP + 4-Oxobutanoate → NADPH + Succinate + 2 H+ | cytosol | 1.2.1.16, 1.2.1.79 | WP_003246615.1 | -